One subsystem of 1689.0 (lanl/friendlyNets), a genome-scale metabolic model of Bifidobacterium dentium: 22 reactions and 26 genes.
The model file names no subsystems; reactions are grouped by the subsystem or pathway that their identifiers have in BiGG, VMH, KEGG or MetaCyc, so a group may be only a fragment of its pathway.

1. ATP:L-aspartate 4-phosphotransferase, EC 2.7.2.4
   ATP + L-Aspartate ⇌ 4-Phospho-L-aspartate + ADP  (cytosol)
   Genes: QTL79937.1 or QTL79938.1

2. L-Aspartate-4-semialdehyde:NADP+ oxidoreductase (phosphorylating), EC 1.2.1.11
   NADPH + H+ + 4-Phospho-L-aspartate → NADP + Phosphate + L-Aspartate4-semialdehyde  (cytosol)
   Genes: QTL79939.1

3. L-Homoserine:NAD+ oxidoreductase, EC 1.1.1.3
   L-Homoserine + NAD ⇌ NADH + H+ + L-Aspartate4-semialdehyde  (cytosol)
   Genes: QTL79425.1

4. L-Homoserine:NADP+ oxidoreductase, EC 1.1.1.3
   NADP + L-Homoserine ⇌ NADPH + H+ + L-Aspartate4-semialdehyde  (cytosol)
   Genes: QTL79425.1

5. ATP:(R)-glycerate 3-phosphotransferase, EC 2.7.1.31
   Glycerate + ATP → 3-Phosphoglycerate + ADP + H+  (cytosol)
   Genes: QTL78986.1

6. 3-Phospho-D-glycerate:NAD+ 2-oxidoreductase, EC 1.1.1.95
   NAD + 3-Phosphoglycerate ⇌ 3-Phosphonooxypyruvate + NADH + H+  (cytosol)
   Genes: QTL80094.1 or QTL79160.1 or QTL78952.1

7. 3-Phosphoserine:2-oxoglutarate aminotransferase, EC 2.6.1.52
   2-Oxoglutarate + phosphoserine ⇌ L-Glutamate + 3-Phosphonooxypyruvate  (cytosol)
   Genes: QTL80190.1

8. ATP:L-homoserine O-phosphotransferase, EC 2.7.1.39
   ATP + L-Homoserine → O-Phospho-L-homoserine + ADP + H+  (cytosol)
   Genes: QTL79424.1 or QTL80166.1

9. O-phospho-L-homoserine phosphate-lyase (adding water;L-threonine-forming), EC 4.2.3.1, 4.2.99.2
   H2O + O-Phospho-L-homoserine → Phosphate + L-Threonine  (cytosol)
   Genes: QTL78885.1

10. L-threonine ammonia-lyase (2-oxobutanoate-forming), EC 4.3.1.19
   L-Threonine → 2-Oxobutyrate + NH3  (cytosol)
   Genes: QTL79691.1

11. L-threonine acetaldehyde-lyase (glycine-forming), EC 4.1.2.5
   L-Threonine ⇌ Glycine + Acetaldehyde  (cytosol)
   Genes: QTL80332.1

12. 5,10-Methylenetetrahydrofolate:glycine hydroxymethyltransferase, EC 2.1.2.1
   H2O + Glycine + 5-10-Methylenetetrahydrofolate ⇌ Tetrahydrofolate + L-Serine  (cytosol)
   Genes: QTL80766.1

13. L-serine ammonia-lyase, EC 4.2.1.13, 4.3.1.17, 4.3.1.19
   L-Serine → NH3 + Pyruvate  (cytosol)
   Genes: (QTL80461.1 and QTL80461.1) or QTL79691.1

14. L-serine hydro-lyase [adding 1-C-(indol-3-yl)glycerol 3-phosphate; L-tryptophan and glyceraldehyde-3-phosphate-forming], EC 4.2.1.20
   L-Serine + Indoleglycerol phosphate → H2O + L-Tryptophan + Glyceraldehyde3-phosphate  (cytosol)
   Genes: QTL80668.1 and QTL80667.1

15. L-serine hydro-lyase (adding homocysteine; L-cystathionine-forming), EC 4.2.1.22
   L-Serine + Homocysteine ⇌ (2R)-2-azaniumyl-4-{[(2R)-2-azaniumyl-2-carboxylatoethyl]sulfanyl}butanoate + H2O  (cytosol)
   Genes: QTL80283.1

16. S-aminomethyldihydrolipoylprotein:(6S)-tetrahydrofolate aminomethyltransferase (ammonia-forming), EC 2.1.2.10
   S-Aminomethyldihydrolipoylprotein + Tetrahydrofolate → NH3 + 5-10-Methylenetetrahydrofolate + Dihydrolipolprotein  (cytosol)
   Genes: QTL79355.1

17. dihydrolipoylprotein:NAD+ oxidoreductase, EC 1.8.1.4
   Dihydrolipolprotein + NAD ⇌ Lipoylprotein + NADH + H+  (cytosol)
   Genes: QTL78918.1

18. L-Allothreonine acetaldehyde-lyase, EC 4.1.2.48, 4.1.2.49, 4.1.2.5
   L-Allothreonine ⇌ Glycine + Acetaldehyde  (cytosol)
   Genes: QTL80332.1

19. Succinyl-CoA:glycine C-succinyl-transferase(decarboxylating), EC 2.3.1.37
   Glycine + H+ + Succinyl-CoA → CoA + CO2 + 5-Aminolevulinate  (cytosol)

20. O-phospho-L-serine phosphohydrolase, EC 3.1.3.3
   phosphoserine + H2O → Phosphate + L-Serine  (cytosol)
   Genes: QTL80349.1

21. L-cystathionine cysteine-lyase (deaminating; 2-oxobutanoate-forming), EC 4.4.1.1
   H2O + Cystathionine → NH3 + L-Cysteine + 2-Oxobutyrate  (cytosol)
   Genes: QTL80284.1 or QTL80304.1

22. choline dehydrogenase, EC 1.1.1.1
   NAD + Choline ⇌ Betaine aldehyde + NADH + H+  (cytosol)
   Genes: QTL80103.1 or QTL78959.1

Genes: QTL80461.1, QTL79691.1, QTL78918.1, QTL79937.1, QTL79938.1, QTL78986.1, QTL80766.1, QTL79425.1, QTL79939.1, QTL79424.1, QTL80166.1, QTL80349.1, QTL78885.1, QTL80094.1, QTL79160.1, QTL78952.1, QTL79355.1, QTL80284.1, QTL80304.1, QTL80332.1, QTL80103.1, QTL78959.1, QTL80668.1, QTL80667.1, QTL80190.1, QTL80283.1

Subsystem: Glycine, serine and threonine metabolism